A KEGG organism pathway
Organism: Streptococcus pyogenes M1 476 (serotype M1) (Prokaryotes > Bacteria > Bacilli > Streptococcus)
The steps and any description are KEGG's general ones. This genome's genes are matched to them by orthology.
Only part of this genome's gene assignments is listed here.

Reactions:
- L-Selenocysteine => L-Alanine + Hydrogen selenide. L-Selenocysteine + Reduced acceptor <=> Hydrogen selenide + L-Alanine + Acceptor (R03599, EC 4.4.1.16). Catalysed by cysteine desulfurase / selenocysteine lyase: nifS (M1GAS476_1714).
- L-Selenocystathionine => Selenohomocysteine. L-Selenocystathionine + H2O <=> Selenohomocysteine + Ammonia + Pyruvate (R04941, EC 4.4.1.13). Catalysed by cysteine-S-conjugate beta-lyase: metB (M1GAS476_0186).
- L-Selenomethionine => Selenomethionyl-tRNA(Met). ATP + L-Selenomethionine + tRNA(Met) <=> AMP + Diphosphate + Selenomethionyl-tRNA(Met) (R04773, EC 6.1.1.10). Catalysed by methionyl-tRNA synthetase: metG (M1GAS476_0411).
- Selenite => Hydrogen selenide. Hydrogen selenide + 3 NADP+ + 3 H2O <=> Selenite + 3 NADPH + 5 H+ (R03596, EC 1.8.1.9). Catalysed by thioredoxin reductase (NADPH): M1GAS476_1438.
- Methylselenic acid => Methaneselenol. 2 NADPH + 2 H+ + Methylselenic acid <=> 2 NADP+ + 2 H2O + Methaneselenol (R09372, EC 1.8.1.9). Catalysed by thioredoxin reductase (NADPH): M1GAS476_1438.

Name of this pathway: Selenocompound metabolism - Streptococcus pyogenes M1 476 (serotype M1)
KEGG pathway spym00450
Class: Metabolism > Metabolism of other amino acids
